One subsystem of No description (dengxiao01/model_contorl), a genome-scale metabolic model of Clostridium botulinum A str. Hall: 3 reactions and 2 genes.
The model file names no subsystems; reactions are grouped by the subsystem or pathway that their identifiers have in BiGG, VMH, KEGG or MetaCyc, so a group may be only a fragment of its pathway.

1. mnxr188454, EC 1.5.1.15, 3.5.4.9
   (6S)-10-formyltetrahydrofolate + H(+) <-> 5,10-methenyltetrahydrofolate + H2O  (generic compartment 1)
   Genes: folD;CBO1172;CLC_1215

2. mnxr188456, EC 1.5.1.15, 1.5.1.5
   (6R)-5,10-methylene-5,6,7,8-tetrahydrofolate + NADP(+) <-> 5,10-methenyltetrahydrofolate + NADPH  (generic compartment 1)
   Genes: folD;CBO1172;CLC_1215

3. mnxr191099, EC 6.3.4.3
   (6S)-10-formyltetrahydrofolate + ADP + phosphate <-> (6S)-5,6,7,8-tetrahydrofolate + formate + ATP  (generic compartment 1)
   Genes: fhs;CBO3523;CLC_3487

Subsystem: Folate Metabolism